Inorganic Ion Transport and Metabolism in Tetragenococcus halophilus NBRC 12172
Subsystem of KBase model GCF_000283615.1, a genome-scale metabolic model of Tetragenococcus halophilus NBRC 12172. It holds 8 reactions and 17 genes.
The model file names no subsystems; reactions are grouped by the subsystem or pathway that their identifiers have in BiGG, VMH, KEGG or MetaCyc, so a group may be only a fragment of its pathway.

- H+ [extracellular space] + Nitrite [extracellular space] <-> H+ [cytosol] + Nitrite [cytosol]. nitrite transport in via proton symport, reversible, encoded by TEH_RS10835.
- H2O [cytosol] + ATP [cytosol] + Cd2+ [cytosol] -> ADP [cytosol] + Phosphate [cytosol] + H+ [cytosol] + Cd2+ [extracellular space]. Cadmium-translocating P-type ATPase (EC 3.6.3.3, 3.6.3.46, 3.A.3.-.-), encoded by TEH_RS08015 and TEH_RS06030 and TEH_RS05370 and TEH_RS08105 and TEH_RS05365 and TEH_RS01370 and TEH_RS02495.
- H2O [cytosol] + ATP [cytosol] + Fe2+ [extracellular space] -> ADP [cytosol] + Phosphate [cytosol] + H+ [cytosol] + Fe2+ [cytosol]. iron (II) transport via ABC system, encoded by TEH_RS10905.
- H2O [cytosol] + ATP [cytosol] + Phosphate [extracellular space] <-> ADP [cytosol] + 2 Phosphate [cytosol] + H+ [cytosol]. phosphate-transporting ATPase (EC 3.6.3.27, 3.A.1.7.-, 7.3.2.1), encoded by TEH_RS08470 and TEH_RS08465 and TEH_RS08425 and TEH_RS08455 and TEH_RS08450 and TEH_RS08460.
- H2O [cytosol] + ATP [cytosol] + Zn2+ [extracellular space] -> ADP [cytosol] + Phosphate [cytosol] + Zn2+ [cytosol] + H+ [cytosol]. zinc transport via ABC system (EC 3.A.1.15.-, 7.2.2.s), encoded by TEH_RS00230 and TEH_RS00225.
- H2O [cytosol] + ATP [cytosol] + fe3 [extracellular space] -> ADP [cytosol] + Phosphate [cytosol] + H+ [cytosol] + fe3 [cytosol]. ATP phosphohydrolase (ferric-ion-transporting) (EC 3.6.3.30, 7.2.2.e), no gene assigned.
- H2O [cytosol] + ATP [cytosol] + Hg2+ [cytosol] -> ADP [cytosol] + Phosphate [cytosol] + H+ [cytosol] + Hg2+ [extracellular space]. Mercury (Hg+2) ABC transporter, encoded by TEH_RS08015 and TEH_RS06030 and TEH_RS08105 and TEH_RS05370 and TEH_RS05365 and TEH_RS01370 and TEH_RS02495.
- Sulfate + H+ -> 2 O2 + H2S in the cytosol. Hydrogen sulfide oxidation, no gene assigned.

Genes: TEH_RS10835, TEH_RS08015, TEH_RS06030, TEH_RS05370, TEH_RS08105, TEH_RS05365, TEH_RS01370, TEH_RS02495, TEH_RS10905, TEH_RS08470, TEH_RS08465, TEH_RS08425, TEH_RS08455, TEH_RS08450, TEH_RS08460, TEH_RS00230, TEH_RS00225